Glyoxylate and dicarboxylate metabolism in Gardnerella vaginalis ATCC 14018 = JCM 11026
Subsystem of 585528.19 (emmamglass/bacterialvaginosis_interactions), a genome-scale metabolic model of Gardnerella vaginalis ATCC 14018 = JCM 11026. It holds 3 reactions and 4 genes.
The model file names no subsystems; reactions are grouped by the subsystem or pathway that their identifiers have in BiGG, VMH, KEGG or MetaCyc, so a group may be only a fragment of its pathway.
Identifiers like gvh:HMPREF9231_0868 are KEGG genes, often of other species, which seem to stand in for this genome's matching genes.

- 1,2-Ethanediol + NAD <-> Glycolaldehyde + NADH + H+ in the cytosol. 1,2-Ethanediol:Nad+ Oxidoreductase (EC 1.1.1.77), encoded by gvh:HMPREF9231_0868.
- 2-Phosphoglycolate + H2O -> Phosphate + Glycolate in the cytosol. Phosphoglycolate Phosphatase, Glyoxysomal (EC 3.1.3.18), encoded by cgy:CGLY_10085 or gvg:HMPREF0421_20820.
- H2O + 10-Formyltetrahydrofolate <-> Formate + H+ + Tetrahydrofolate in the cytosol. Formyltetrahydrofolate Hydrolase (EC 3.5.1.10), encoded by hae:halTADL_3051.